Central Metabolism in an organism or community that the file does not name
Subsystem of lane121s003968_megahit (franciscozorrilla/soil_auxo), a genome-scale metabolic model of an organism or community that the file does not name. It holds 3 reactions and 4 genes.
The model file names no subsystems; reactions are grouped by the subsystem or pathway that their identifiers have in BiGG, VMH, KEGG or MetaCyc, so a group may be only a fragment of its pathway.

- Butanoyl-CoA <=> Isobutyryl-CoA in the cytosol. Isobutyryl-CoA mutase (EC 5.4.99.13), no gene assigned.
- Myo-Inositol + NAD+ => 2-Inosose + H+ + NADH in the cytosol. Inositol 2-dehydrogenase (EC 1.1.1.18), encoded by k141_111_flag_1_multi_291_7251_len_424469_150 or k141_186_flag_0_multi_248_6246_len_680898_680 or k141_186_flag_0_multi_248_6246_len_680898_681.
- Acetoacetate + Succinyl-CoA <=> Acetoacetyl-CoA + Succinate in the cytosol. 3-oxoacid CoA-transferase (Succinyl-CoA: acetoacetate) (EC 2.8.3.5), encoded by k141_38_flag_0_multi_252_0980_len_494778_339.